536231.5.PATRIC.KEGGprot.bhi (csbl/cdifficile_diet_interactions): beta-Alanine metabolism
Organism: an organism or community that the file does not name
3 reactions and 3 genes.
The model file names no subsystems; reactions are grouped by the subsystem or pathway that their identifiers have in BiGG, VMH, KEGG or MetaCyc, so a group may be only a fragment of its pathway.
The model names genes by KEGG entries, such as rix:RO1_24600. These are probably homologs, not this organism's own genes.

- L-Aspartate + H+ -> beta-Alanine + CO2 in the cytosol. L-Aspartate 1-Carboxy-Lyase (Beta-Alanine-Forming) (EC 4.1.1.11, 4.1.1.15), encoded by rix:RO1_24600.
- ATP + beta-Alanine + Pantoate -> AMP + PAN + PPi + 2 H+ in the cytosol. Pantoate:Beta-Alanine Ligase (Amp-Forming) (EC 6.3.2.1), encoded by rim:ROI_32330.
- H+ + Malonyl-CoA -> CO2 + Acetyl-CoA in the cytosol. Malonyl-CoA Decarboxylase (EC 4.1.1.9), encoded by sme:SMa0151.

Genes: rim:ROI_32330, rix:RO1_24600, sme:SMa0151